One subsystem of AGORA2 Staphylococcus epidermidis UC7032, a genome-scale metabolic model of Staphylococcus epidermidis UC7032, version 2.01: 23 reactions and 18 genes.

1. acetyl-CoA C-acyltransferase (butanoyl-CoA) (r), EC 2.3.1.16
   Acetyl-CoA + Butanoyl-CoA <-> 3-Oxohexanoyl-CoA + CoA  (cytosol)
   Genes: (L086_RS02600 or L086_RS05695) or (WP_002445760.1 or L086_RS02600 or L086_RS05695 or WP_002491728.1)
   MetaNetX MNXR343

2. acetyl-CoA C-acyltransferase (hexanoyl-CoA) (r), EC 2.3.1.16
   Acetyl-CoA + Hexanoyl-CoA (n-C6:0CoA) <-> 3-Oxooctanoyl-CoA + CoA  (cytosol)
   Genes: L086_RS02600 or L086_RS05695
   MetaNetX MNXR344

3. acetyl-CoA C-acyltransferase (octanoyl-CoA) (r), EC 2.3.1.16
   Acetyl-CoA + Octanoyl-CoA (n-C8:0CoA) <-> 3-Oxodecanoyl-CoA + CoA  (cytosol)
   Genes: L086_RS05695 or L086_RS02600
   MetaNetX MNXR345

4. acetyl-CoA C-acyltransferase (decanoyl-CoA) (r), EC 2.3.1.16
   Acetyl-CoA + Decanoyl-CoA (n-C10:0CoA) <-> 3-Oxododecanoyl-CoA + CoA  (cytosol)
   Genes: L086_RS02600 or L086_RS05695
   MetaNetX MNXR346

5. acetyl-CoA C-acyltransferase (dodecanoyl-CoA) (r), EC 2.3.1.16
   Acetyl-CoA + Dodecanoyl-CoA (n-C12:0CoA) <-> 3-Oxotetradecanoyl-CoA + CoA  (cytosol)
   Genes: L086_RS05695 or L086_RS02600
   MetaNetX MNXR347

6. acetyl-CoA C-acyltransferase (tetradecanoyl-CoA) (r), EC 2.3.1.16
   Acetyl-CoA + Tetradecanoyl-CoA (n-C14:0CoA) <-> 3-oxopalmitoyl-CoA(4-) + CoA  (cytosol)
   Genes: L086_RS02600 or L086_RS05695
   MetaNetX MNXR348

7. O-Acylcarnitine acylhydrolase
   H2O + O-Acylcarnitine <-> R total + L-Carnitine + H+  (cytosol)
   Genes: L086_RS09810

8. Acetyl Coenzyme A Carboxylase, EC 6.4.1.2
   Acetyl-CoA + ATP + Bicarbonate -> ADP + H+ + Malonyl-CoA + phosphate  (cytosol)
   Genes: L086_RS01395 or L086_RS01400
   Rhea 11311; KEGG R00742; MetaNetX MNXR95219

9. Malonyl Coenzyme A-Acp Transacylase, EC 2.3.1.85
   acyl carrier protein + Malonyl-CoA <-> CoA + Malonyl-[acyl-carrier protein]  (cytosol)
   Genes: L086_RS03585 or WP_002457381.1
   MetaNetX MNXR35619

10. Acetyl Coenzyme A Acp Transacylase, EC 2.3.1.38
   acyl carrier protein + Acetyl-CoA <-> Acetyl-ACP + CoA  (cytosol)
   Genes: L086_RS00815 and L086_RS00810
   MetaNetX MNXR35617

11. fatty-acid-CoA thioesterase (hexadecanoate), EC 3.1.2.2, 3.1.2.22
   H2O + Palmitoyl-CoA (n-C16:0CoA) -> CoA + H+ + Hexadecanoate (n-C16:0)  (cytosol)
   Genes: WP_002446368.1
   Rhea 16648; KEGG R01274; MetaNetX MNXR99131

12. fatty-acid-CoA thioesterase (octadecanoate), EC 3.1.2.2
   H2O + Stearoyl-CoA (n-C18:0CoA) -> CoA + H+ + octadecanoate (n-C18:0)  (cytosol)
   Genes: WP_002446368.1
   Rhea 30142; KEGG R08174; MetaNetX MNXR99133

13. fatty-acid-CoA thioesterase (octadecenoate)
   H2O + Octadecenoyl-CoA (n-C18:1CoA) -> CoA + H+ + octadecenoate (n-C18:1)  (cytosol)
   Genes: WP_002446368.1
   MetaNetX MNXR99134

14. (3S)-3-Hydroxyacyl-CoA:NAD+ oxidoreductase
   (S)-3-Hydroxyacyl-CoA + NAD+ <-> 3-Oxoacyl-CoA + H+ + NADH  (cytosol)
   Genes: L086_RS02965 or L086_RS06940 or WP_020363049.1

15. (S)-3-Hydroxybutanoyl-CoA:NADP+ oxidoreductase
   3-Hydroxybutanoyl-CoA + NADP+ <-> Acetoacetyl-CoA + 2 H+ + NADPH  (cytosol)
   Genes: WP_002458105.1

16. Palmitoyl Coenzyme A Hydrolase, EC 3.1.2.2
   H2O + alpha-Linolenoyl-CoA -> CoA + H+ + alpha-linolenate  (cytosol)
   Genes: WP_002446368.1

17. Palmitoyl Coenzyme A Hydrolase, EC 3.1.2.2
   H2O + timnodonyl coenzyme A -> CoA + H+ + timnodonic acid C20:5, n-3  (cytosol)
   Genes: WP_002446368.1

18. Palmitoyl Coenzyme A Hydrolase, EC 3.1.2.2
   cervonyl coenzyme A + H2O -> CoA + cervonic acid, C22:6 n-3 + H+  (cytosol)
   Genes: WP_002446368.1

19. Palmitoyl Coenzyme A Hydrolase, EC 3.1.2.2
   H2O + linoleic coenzyme A -> CoA + H+ + linoleate  (cytosol)
   Genes: WP_002446368.1

20. Palmitoyl Coenzyme A Hydrolase, EC 3.1.2.2
   H2O + gamma-linolenoyl-CoA(4-) -> CoA + H+ + gamma-linolenate  (cytosol)
   Genes: WP_002446368.1

21. Palmitoyl Coenzyme A Hydrolase, EC 3.1.2.2
   dihomo-gamma-linolenyl coenzyme A + H2O -> CoA + dihomo-gamma-linolenic acid (n-6) + H+  (cytosol)
   Genes: WP_002446368.1

22. Palmitoyl Coenzyme A Hydrolase, EC 3.1.2.2
   arachidonoyl-CoA(4-) + H2O -> arachidonate + CoA + H+  (cytosol)
   Genes: WP_002446368.1

23. Palmitoyl-CoA:retinol O-acyltransferase
   O2 + Palmitoyl-CoA (n-C16:0CoA) + All-trans-Retinol -> Retinyl Palmitate + CoA + H2O  (cytosol)
   Genes: L086_RS04600 or WP_002486803.1

Genes: L086_RS02600, L086_RS05695, WP_002445760.1, WP_002491728.1, L086_RS09810, L086_RS01395, L086_RS01400, L086_RS00815, L086_RS00810, WP_002446368.1, L086_RS02965, L086_RS06940, WP_020363049.1, WP_002458105.1, L086_RS03585, WP_002457381.1, L086_RS04600, WP_002486803.1

Subsystem: Fatty acid oxidation